# Biosynthesis of cofactors - Nibricoccus aquaticus HZ-65
KEGG pathway vbh01240
Organism: Nibricoccus aquaticus HZ-65 (Prokaryotes > Bacteria > Verrucomicrobiota > Nibricoccus)
Genes are placed on KEGG's reference pathway by orthology. The organism may not use every step.
Class: Pathway map

## Heme biosynthesis, plants and bacteria, glutamate => heme (module M00121, complete in this genome)
1) L-Glutamate => L-Glutamyl-tRNA(Glu). tRNA(Glu) + L-Glutamate + ATP <=> L-Glutamyl-tRNA(Glu) + Diphosphate + AMP (R05578, EC 6.1.1.17, 6.1.1.24). Catalysed by glutamyl-tRNA synthetase: CMV30_00235; nondiscriminating glutamyl-tRNA synthetase: CMV30_00330.
2) L-Glutamyl-tRNA(Glu) => (S)-4-Amino-5-oxopentanoate. L-Glutamyl-tRNA(Glu) + NADPH + H+ <=> (S)-4-Amino-5-oxopentanoate + tRNA(Glu) + NADP+ (R04109, EC 1.2.1.70). Catalysed by glutamyl-tRNA reductase: CMV30_15380.
3) (S)-4-Amino-5-oxopentanoate => 5-Aminolevulinate. 5-Aminolevulinate <=> (S)-4-Amino-5-oxopentanoate (R02272, EC 5.4.3.8). Catalysed by glutamate-1-semialdehyde 2,1-aminomutase: CMV30_18585, hemL (CMV30_18900).
4) 5-Aminolevulinate => Porphobilinogen. 2 5-Aminolevulinate <=> Porphobilinogen + 2 H2O (R00036, EC 4.2.1.24). Catalysed by porphobilinogen synthase: CMV30_00640.
5) Porphobilinogen => Hydroxymethylbilane. 4 Porphobilinogen + H2O <=> Hydroxymethylbilane + 4 Ammonia (R00084, EC 2.5.1.61). Catalysed by hydroxymethylbilane synthase: CMV30_00535.
6) Hydroxymethylbilane => Uroporphyrinogen III. Hydroxymethylbilane <=> Uroporphyrinogen III + H2O (R03165, EC 4.2.1.75). Catalysed by uroporphyrinogen III methyltransferase / synthase: cobA (CMV30_00530).
7) Uroporphyrinogen III => Coproporphyrinogen III. Uroporphyrinogen III <=> Coproporphyrinogen III + 4 CO2 (R03197, EC 4.1.1.37). Catalysed by uroporphyrinogen decarboxylase: CMV30_14445.
8) Coproporphyrinogen III => Protoporphyrinogen IX. Coproporphyrinogen III + Oxygen <=> Protoporphyrinogen IX + 2 CO2 + 2 H2O (R03220, EC 1.3.3.3). Catalysed by coproporphyrinogen III oxidase: CMV30_14455. Alternatively: Coproporphyrinogen III + 2 S-Adenosyl-L-methionine <=> Protoporphyrinogen IX + 2 CO2 + 2 L-Methionine + 2 5'-Deoxyadenosine (R06895, EC 1.3.98.3). Catalysed by oxygen-independent coproporphyrinogen III oxidase: hemN (CMV30_18295).
9) Protoporphyrinogen IX => Protoporphyrin. Protoporphyrinogen IX + 3 Oxygen <=> Protoporphyrin + 3 Hydrogen peroxide (R03222, EC 1.3.3.4). Catalysed by protoporphyrinogen/coproporphyrinogen III oxidase: hemG (CMV30_14440).
10) Protoporphyrin => Heme. Protoporphyrin + Fe2+ <=> Heme + 2 H+ (R00310, EC 4.98.1.1). Catalysed by protoporphyrin/coproporphyrin ferrochelatase: CMV30_15470.

## Pyrimidine ribonucleotide biosynthesis, UMP => UDP/UTP,CDP/CTP (module M00052, complete in this genome)
1) UMP <=> UDP. ATP + UMP <=> ADP + UDP (R00158, EC 2.7.4.22). Catalysed by uridylate kinase: CMV30_13400.
2) UDP <=> UTP. ATP + UDP <=> ADP + UTP (R00156, EC 2.7.4.6). Catalysed by nucleoside-diphosphate kinase: CMV30_02025.
3) UTP => CTP. ATP + UTP + Ammonia <=> ADP + Orthophosphate + CTP (R00571, EC 6.3.4.2). Catalysed by CTP synthase: pyrG (CMV30_13580). Alternatively: ATP + UTP + L-Glutamine + H2O <=> ADP + Orthophosphate + CTP + L-Glutamate (R00573, EC 6.3.4.2). Catalysed by CTP synthase: pyrG.
4) CTP <=> CDP. ATP + CDP <=> ADP + CTP (R00570, EC 2.7.4.6). Catalysed by nucleoside-diphosphate kinase: CMV30_02025.

## Pantothenate biosynthesis, valine/L-aspartate => pantothenate (module M00119, complete in this genome)
1) L-Valine <=> 3-Methyl-2-oxobutanoic acid. L-Valine + 2-Oxoglutarate <=> 3-Methyl-2-oxobutanoic acid + L-Glutamate (R01214, EC 2.6.1.42). Catalysed by branched-chain amino acid aminotransferase: ilvE (CMV30_16000).
2) 3-Methyl-2-oxobutanoic acid => 2-Dehydropantoate. 5,10-Methylenetetrahydrofolate + 3-Methyl-2-oxobutanoic acid + H2O <=> Tetrahydrofolate + 2-Dehydropantoate (R01226, EC 2.1.2.11). Catalysed by 3-methyl-2-oxobutanoate hydroxymethyltransferase: panB (CMV30_06310).
3) 2-Dehydropantoate => (R)-Pantoate. (R)-Pantoate + NADP+ <=> 2-Dehydropantoate + NADPH + H+ (R02472, EC 1.1.1.169). Catalysed by 2-dehydropantoate 2-reductase: CMV30_00450, CMV30_10830.
4) New starting compound: L-Aspartate => beta-Alanine. L-Aspartate <=> beta-Alanine + CO2 (R00489, EC 4.1.1.11). Catalysed by aspartate 1-decarboxylase: CMV30_16675.
5) (R)-Pantoate + beta-Alanine => Pantothenate. ATP + (R)-Pantoate + beta-Alanine <=> AMP + Diphosphate + Pantothenate (R02473, EC 6.3.2.1). Catalysed by pantoate--beta-alanine ligase: CMV30_10820.

## Coenzyme A biosynthesis, pantothenate => CoA (module M00120, complete in this genome)
1) Pantothenate => D-4'-Phosphopantothenate. ATP + Pantothenate <=> ADP + D-4'-Phosphopantothenate (R03018, EC 2.7.1.33). Catalysed by type III pantothenate kinase: CMV30_03940.
2) D-4'-Phosphopantothenate => (R)-4'-Phosphopantothenoyl-L-cysteine. CTP + D-4'-Phosphopantothenate + L-Cysteine <=> CMP + Diphosphate + (R)-4'-Phosphopantothenoyl-L-cysteine (R04231, EC 6.3.2.5). Catalysed by phosphopantothenoylcysteine decarboxylase / phosphopantothenate---cysteine ligase: CMV30_02515.
3) (R)-4'-Phosphopantothenoyl-L-cysteine => Pantetheine 4'-phosphate. (R)-4'-Phosphopantothenoyl-L-cysteine <=> Pantetheine 4'-phosphate + CO2 (R03269, EC 4.1.1.36). Catalysed by phosphopantothenoylcysteine decarboxylase / phosphopantothenate---cysteine ligase: CMV30_02515.
4) Pantetheine 4'-phosphate => Dephospho-CoA. ATP + Pantetheine 4'-phosphate <=> Diphosphate + Dephospho-CoA (R03035, EC 2.7.7.3). Catalysed by pantetheine-phosphate adenylyltransferase: CMV30_03085.
5) Dephospho-CoA => CoA. ATP + Dephospho-CoA <=> ADP + CoA (R00130, EC 2.7.1.24). Catalysed by dephospho-CoA kinase: CMV30_16875.

## Molybdenum cofactor biosynthesis, GTP => molybdenum cofactor (module M00880, complete in this genome)
1) GTP => (8S)-3',8-Cyclo-7,8-dihydroguanosine 5'-triphosphate. GTP + S-Adenosyl-L-methionine + Reduced acceptor <=> (8S)-3',8-Cyclo-7,8-dihydroguanosine 5'-triphosphate + 5'-Deoxyadenosine + L-Methionine + Acceptor (R09394, EC 4.1.99.22). Catalysed by GTP 3',8-cyclase: moaA (CMV30_14730).
2) (8S)-3',8-Cyclo-7,8-dihydroguanosine 5'-triphosphate => Precursor Z. (8S)-3',8-Cyclo-7,8-dihydroguanosine 5'-triphosphate + H2O <=> Precursor Z + Diphosphate (R11372, EC 4.6.1.17). Catalysed by cyclic pyranopterin monophosphate synthase: moaC (CMV30_09560).
3) Precursor Z => Molybdopterin. Precursor Z + 2 Thiocarboxy-[sulfur-carrier protein] <=> Molybdopterin + 2 Sulfur-carrier protein (R09395, EC 2.8.1.12). Catalysed by molybdopterin synthase catalytic subunit: CMV30_07025.
4) Molybdopterin => Adenylated molybdopterin. ATP + Molybdopterin <=> Diphosphate + Adenylated molybdopterin (R09726, EC 2.7.7.75). Catalysed by molybdopterin adenylyltransferase: CMV30_00240.
5) Adenylated molybdopterin => Molybdoenzyme molybdenum cofactor. Adenylated molybdopterin + Molybdate <=> Molybdoenzyme molybdenum cofactor + AMP + H2O (R09735, EC 2.10.1.1). Catalysed by molybdopterin molybdotransferase: CMV30_09575.

## Adenine ribonucleotide biosynthesis, IMP => ADP,ATP (module M00049, complete in this genome)
1) IMP => N6-(1,2-Dicarboxyethyl)-AMP. GTP + IMP + L-Aspartate <=> GDP + Orthophosphate + N6-(1,2-Dicarboxyethyl)-AMP (R01135, EC 6.3.4.4). Catalysed by adenylosuccinate synthase: CMV30_16235.
2) N6-(1,2-Dicarboxyethyl)-AMP => AMP. N6-(1,2-Dicarboxyethyl)-AMP <=> Fumarate + AMP (R01083, EC 4.3.2.2). Catalysed by adenylosuccinate lyase: CMV30_09510.
3) AMP => ADP. ATP + AMP <=> 2 ADP (R00127, EC 2.7.4.3). Catalysed by adenylate kinase: CMV30_05315, CMV30_06810.
4) ADP => ATP. ATP + NDP <=> ADP + Nucleoside triphosphate (R00331, EC 2.7.4.6). Catalysed by nucleoside-diphosphate kinase: CMV30_02025.

## Lipoic acid biosynthesis, plants and bacteria, octanoyl-ACP => dihydrolipoyl-E2/H (module M00881, complete in this genome)
1) Octanoyl-[acp] => [Lipoyl-carrier protein E2]-N6-octanoyl-L-lysine. Octanoyl-[acp] + Lipoyl-carrier protein E2 <=> [Lipoyl-carrier protein E2]-N6-octanoyl-L-lysine + Acyl-carrier protein (R12427, EC 2.3.1.181). Catalysed by lipoyl(octanoyl) transferase: CMV30_15340.
2) [Lipoyl-carrier protein E2]-N6-octanoyl-L-lysine => Enzyme N6-(dihydrolipoyl)lysine. [Lipoyl-carrier protein E2]-N6-octanoyl-L-lysine + [Fe-S] cluster scaffold protein carrying a [4Fe-4S]2+ cluster + 2 S-Adenosyl-L-methionine + 2 Reduced [2Fe-2S] ferredoxin + 8 H+ <=> Enzyme N6-(dihydrolipoyl)lysine + [Fe-S] cluster scaffold protein + 2 Hydrogen sulfide + 4 Fe2+ + 2 L-Methionine + 2 5'-Deoxyadenosine + 2 Oxidized [2Fe-2S] ferredoxin (R12423, EC 2.8.1.8). Catalysed by lipoyl synthase: lipA (CMV30_15330).
3) From the substrate of step 1: Octanoyl-[acp] => [Glycine cleavage system H]-N6-octanoyl-L-lysine. Octanoyl-[acp] + Glycine cleavage system H <=> [Glycine cleavage system H]-N6-octanoyl-L-lysine + Acyl-carrier protein (R12428, EC 2.3.1.181). Catalysed by lipoyl(octanoyl) transferase: CMV30_15340; lipoyl(octanoyl) transferase: CMV30_08795.
4) [Glycine cleavage system H]-N6-octanoyl-L-lysine => Dihydrolipoylprotein. [Glycine cleavage system H]-N6-octanoyl-L-lysine + [Fe-S] cluster scaffold protein carrying a [4Fe-4S]2+ cluster + 2 S-Adenosyl-L-methionine + 2 Reduced [2Fe-2S] ferredoxin + 8 H+ <=> Dihydrolipoylprotein + [Fe-S] cluster scaffold protein + 2 Hydrogen sulfide + 4 Fe2+ + 2 L-Methionine + 2 5'-Deoxyadenosine + 2 Oxidized [2Fe-2S] ferredoxin (R12424, EC 2.8.1.8). Catalysed by lipoyl synthase: lipA.

## Riboflavin biosynthesis, plants and bacteria, GTP => riboflavin/FMN/FAD (module M00125, partly present)
1) GTP => 2,5-Diamino-6-(5-phospho-D-ribosylamino)pyrimidin-4(3H)-one. GTP + 4 H2O <=> Formate + 2,5-Diamino-6-(5-phospho-D-ribosylamino)pyrimidin-4(3H)-one + 2 Orthophosphate (R00425, EC 3.5.4.25). Catalysed by 3,4-dihydroxy 2-butanone 4-phosphate synthase / GTP cyclohydrolase II: ribB (CMV30_04960).
2) 2,5-Diamino-6-(5-phospho-D-ribosylamino)pyrimidin-4(3H)-one => 5-Amino-6-(5'-phosphoribosylamino)uracil. 2,5-Diamino-6-(5-phospho-D-ribosylamino)pyrimidin-4(3H)-one + H2O <=> 5-Amino-6-(5'-phosphoribosylamino)uracil + Ammonia (R03459, EC 3.5.4.26). Catalysed by diaminohydroxyphosphoribosylaminopyrimidine deaminase / 5-amino-6-(5-phosphoribosylamino)uracil reductase: ribD (CMV30_01450).
3) 5-Amino-6-(5'-phosphoribosylamino)uracil => 5-Amino-6-(5'-phospho-D-ribitylamino)uracil. 5-Amino-6-(5'-phospho-D-ribitylamino)uracil + NADP+ <=> 5-Amino-6-(5'-phosphoribosylamino)uracil + NADPH + H+ (R03458, EC 1.1.1.193). Catalysed by diaminohydroxyphosphoribosylaminopyrimidine deaminase / 5-amino-6-(5-phosphoribosylamino)uracil reductase: ribD.
4) 5-Amino-6-(5'-phospho-D-ribitylamino)uracil => 5-Amino-6-(1-D-ribitylamino)uracil. Reaction R07280. No gene is listed for this step.
5) New starting compound: D-Ribulose 5-phosphate => L-3,4-Dihydroxybutan-2-one 4-phosphate. D-Ribulose 5-phosphate <=> L-3,4-Dihydroxybutan-2-one 4-phosphate + Formate (R07281, EC 4.1.99.12). Catalysed by 3,4-dihydroxy 2-butanone 4-phosphate synthase / GTP cyclohydrolase II: ribB.
6) 5-Amino-6-(1-D-ribitylamino)uracil + L-3,4-Dihydroxybutan-2-one 4-phosphate => 6,7-Dimethyl-8-(D-ribityl)lumazine. 5-Amino-6-(1-D-ribitylamino)uracil + L-3,4-Dihydroxybutan-2-one 4-phosphate <=> 6,7-Dimethyl-8-(D-ribityl)lumazine + 2 H2O + Orthophosphate (R04457, EC 2.5.1.78). Catalysed by 6,7-dimethyl-8-ribityllumazine synthase: CMV30_10215.
7) 6,7-Dimethyl-8-(D-ribityl)lumazine => Riboflavin. 2 6,7-Dimethyl-8-(D-ribityl)lumazine <=> Riboflavin + 5-Amino-6-(1-D-ribitylamino)uracil (R00066, EC 2.5.1.9). Catalysed by riboflavin synthase: CMV30_18170.
8) Riboflavin => FMN. ATP + Riboflavin <=> ADP + FMN (R00549, EC 2.7.1.26). Catalysed by riboflavin kinase / FMN adenylyltransferase: ribF (CMV30_00245).
9) FMN => FAD. ATP + FMN <=> Diphosphate + FAD (R00161, EC 2.7.7.2). Catalysed by riboflavin kinase / FMN adenylyltransferase: ribF.

## Menaquinone biosynthesis, chorismate (+ polyprenyl-PP) => menaquinol (module M00116, partly present)
1) Chorismate <=> Isochorismate (R01717, EC 5.4.4.2). Catalysed by menaquinone-specific isochorismate synthase: CMV30_17780.
2) Isochorismate => 2-Succinyl-5-enolpyruvyl-6-hydroxy-3-cyclohexene-1-carboxylate. Isochorismate + 2-Oxoglutarate <=> 2-Succinyl-5-enolpyruvyl-6-hydroxy-3-cyclohexene-1-carboxylate + CO2 (R08165, EC 2.2.1.9). Catalysed by 2-succinyl-5-enolpyruvyl-6-hydroxy-3-cyclohexene-1-carboxylate synthase: CMV30_18020.
3) 2-Succinyl-5-enolpyruvyl-6-hydroxy-3-cyclohexene-1-carboxylate => (1R,6R)-6-Hydroxy-2-succinylcyclohexa-2,4-diene-1-carboxylate. Reaction R08166. No gene is listed for this step.
4) (1R,6R)-6-Hydroxy-2-succinylcyclohexa-2,4-diene-1-carboxylate => 2-Succinylbenzoate. 2-Succinylbenzoate + H2O <=> (1R,6R)-6-Hydroxy-2-succinylcyclohexa-2,4-diene-1-carboxylate (R04031, EC 4.2.1.113). Catalysed by o-succinylbenzoate synthase: CMV30_16270.
5) 2-Succinylbenzoate => 2-Succinylbenzoyl-CoA. ATP + 2-Succinylbenzoate + CoA <=> AMP + Diphosphate + 2-Succinylbenzoyl-CoA (R04030, EC 6.2.1.26). Catalysed by o-succinylbenzoate---CoA ligase: CMV30_16275.
6) 2-Succinylbenzoyl-CoA => 1,4-Dihydroxy-2-naphthoyl-CoA. 2-Succinylbenzoyl-CoA <=> 1,4-Dihydroxy-2-naphthoyl-CoA + H2O (R07263, EC 4.1.3.36). Catalysed by naphthoate synthase: CMV30_00320.
7) 1,4-Dihydroxy-2-naphthoyl-CoA => 1,4-Dihydroxy-2-naphthoate. 1,4-Dihydroxy-2-naphthoyl-CoA + H2O <=> 1,4-Dihydroxy-2-naphthoate + CoA (R07262, EC 3.1.2.28). Catalysed by 1,4-dihydroxy-2-naphthoyl-CoA hydrolase: CMV30_16280.
8) 1,4-Dihydroxy-2-naphthoate + all-trans-Polyprenyl diphosphate => Demethylmenaquinol. all-trans-Polyprenyl diphosphate + 1,4-Dihydroxy-2-naphthoate <=> Demethylmenaquinol + Diphosphate + CO2 (R10757, EC 2.5.1.74). Catalysed by 1,4-dihydroxy-2-naphthoate polyprenyltransferase: CMV30_00860.
9) Demethylmenaquinol => Menaquinol. Demethylmenaquinol + S-Adenosyl-L-methionine <=> Menaquinol + S-Adenosyl-L-homocysteine (R09736, EC 2.1.1.163). Catalysed by demethylmenaquinone methyltransferase / 2-methoxy-6-polyprenyl-1,4-benzoquinol methylase: CMV30_01345, CMV30_11010.

## Pimeloyl-ACP biosynthesis, BioC-BioH pathway, malonyl-ACP => pimeloyl-ACP (module M00572, partly present)
1) Malonyl-[acyl-carrier protein] => Malonyl-[acp] methyl ester. Reaction R09543. No gene is listed for this step.
2) Malonyl-[acp] methyl ester => 3-Ketoglutaryl-[acp] methyl ester. Malonyl-[acp] methyl ester + Malonyl-[acyl-carrier protein] <=> 3-Ketoglutaryl-[acp] methyl ester + CO2 + Acyl-carrier protein (R10115, EC 2.3.1.179, 2.3.1.41). Catalysed by 3-oxoacyl-[acyl-carrier-protein] synthase I: CMV30_10750, CMV30_10800, CMV30_13660; 3-oxoacyl-[acyl-carrier-protein] synthase II: CMV30_00935, fabF (CMV30_16395), CMV30_17835.
3) 3-Ketoglutaryl-[acp] methyl ester => 3-Hydroxyglutaryl-[acp] methyl ester. 3-Ketoglutaryl-[acp] methyl ester + NADPH + H+ <=> 3-Hydroxyglutaryl-[acp] methyl ester + NADP+ (R10116, EC 1.1.1.100). Catalysed by 3-oxoacyl-[acyl-carrier protein] reductase: CMV30_01030, CMV30_01250, fabG (CMV30_16385), CMV30_17830.
4) 3-Hydroxyglutaryl-[acp] methyl ester => Enoylglutaryl-[acp] methyl ester. 3-Hydroxyglutaryl-[acp] methyl ester <=> Enoylglutaryl-[acp] methyl ester + H2O (R10117, EC 4.2.1.59). Catalysed by 3-hydroxyacyl-[acyl-carrier-protein] dehydratase: CMV30_00910.
5) Enoylglutaryl-[acp] methyl ester => Glutaryl-[acp] methyl ester. Enoylglutaryl-[acp] methyl ester + NADPH + H+ <=> Glutaryl-[acp] methyl ester + NADP+ (R10118, EC 1.3.1.10). Catalysed by enoyl-[acyl-carrier protein] reductase I: CMV30_00905.
6) Glutaryl-[acp] methyl ester => 3-Ketopimeloyl-[acp] methyl ester. Glutaryl-[acp] methyl ester + Malonyl-[acyl-carrier protein] <=> 3-Ketopimeloyl-[acp] methyl ester + CO2 + Acyl-carrier protein (R10119, EC 2.3.1.179, 2.3.1.41). Catalysed by 3-oxoacyl-[acyl-carrier-protein] synthase I: CMV30_10750, CMV30_10800, CMV30_13660; 3-oxoacyl-[acyl-carrier-protein] synthase II: CMV30_00935, fabF, CMV30_17835.
7) 3-Ketopimeloyl-[acp] methyl ester => 3-Hydroxypimeloyl-[acp] methyl ester. 3-Ketopimeloyl-[acp] methyl ester + NADPH + H+ <=> 3-Hydroxypimeloyl-[acp] methyl ester + NADP+ (R10120, EC 1.1.1.100). Catalysed by 3-oxoacyl-[acyl-carrier protein] reductase: CMV30_01030, CMV30_01250, fabG, CMV30_17830.
8) 3-Hydroxypimeloyl-[acp] methyl ester => Enoylpimeloyl-[acp] methyl ester. 3-Hydroxypimeloyl-[acp] methyl ester <=> Enoylpimeloyl-[acp] methyl ester + H2O (R10121, EC 4.2.1.59). Catalysed by 3-hydroxyacyl-[acyl-carrier-protein] dehydratase: CMV30_00910.
9) Enoylpimeloyl-[acp] methyl ester => Pimeloyl-[acyl-carrier protein] methyl ester. Enoylpimeloyl-[acp] methyl ester + NADPH + H+ <=> Pimeloyl-[acyl-carrier protein] methyl ester + NADP+ (R10122, EC 1.3.1.10). Catalysed by enoyl-[acyl-carrier protein] reductase I: CMV30_00905.
10) Pimeloyl-[acyl-carrier protein] methyl ester => Pimeloyl-[acyl-carrier protein]. Reaction R09725. No gene is listed for this step.

## Heme biosynthesis, bacteria, glutamyl-tRNA => coproporphyrin III => heme (module M00926, partly present)
1) L-Glutamyl-tRNA(Glu) => (S)-4-Amino-5-oxopentanoate. Reaction R04109 (CMV30_15380), as in step 2 of module M00121.
2) (S)-4-Amino-5-oxopentanoate => 5-Aminolevulinate. Reaction R02272 (CMV30_18585, hemL), as in step 3 of module M00121.
3) 5-Aminolevulinate => Porphobilinogen. Reaction R00036 (CMV30_00640), as in step 4 of module M00121.
4) Porphobilinogen => Hydroxymethylbilane. Reaction R00084 (CMV30_00535), as in step 5 of module M00121.
5) Hydroxymethylbilane => Uroporphyrinogen III. Reaction R03165 (cobA), as in step 6 of module M00121.
6) Uroporphyrinogen III => Coproporphyrinogen III. Reaction R03197 (CMV30_14445), as in step 7 of module M00121.
7) Coproporphyrinogen III => Coproporphyrin III. Coproporphyrinogen III + 3 Oxygen <=> Coproporphyrin III + 3 Hydrogen peroxide (R04178, EC 1.3.3.15). Catalysed by protoporphyrinogen/coproporphyrinogen III oxidase: hemG.
8) Coproporphyrin III => Fe-coproporphyrin III. Fe-coproporphyrin III + 2 H+ <=> Coproporphyrin III + Fe2+ (R11329, EC 4.99.1.9). Catalysed by protoporphyrin/coproporphyrin ferrochelatase: CMV30_15470.
9) Fe-coproporphyrin III => Heme. Reaction R11522. No gene is listed for this step.

## De novo pyrimidine biosynthesis, glutamine (+ PRPP) => UMP (module M00051, partly present)
1) L-Glutamine => Carbamoyl phosphate. 2 ATP + L-Glutamine + HCO3- + H2O <=> 2 ADP + Orthophosphate + L-Glutamate + Carbamoyl phosphate (R00575, EC 6.3.5.5). Catalysed by carbamoyl-phosphate synthase large subunit: carB (CMV30_06390); carbamoyl-phosphate synthase small subunit: CMV30_11520.
2) Carbamoyl phosphate => N-Carbamoyl-L-aspartate. Carbamoyl phosphate + L-Aspartate <=> Orthophosphate + N-Carbamoyl-L-aspartate (R01397, EC 2.1.3.2). Catalysed by aspartate carbamoyltransferase catalytic subunit: CMV30_02090.
3) N-Carbamoyl-L-aspartate => (S)-Dihydroorotate. (S)-Dihydroorotate + H2O <=> N-Carbamoyl-L-aspartate (R01993, EC 3.5.2.3). Catalysed by dihydroorotase: CMV30_02095.
4) (S)-Dihydroorotate => Orotate. (S)-Dihydroorotate + Fumarate <=> Orotate + Succinate (R01867, EC 1.3.98.1). Catalysed by dihydroorotate dehydrogenase (fumarate): CMV30_18235. Alternatively: (S)-Dihydroorotate + Quinone <=> Orotate + Hydroquinone (R01868, EC 1.3.5.2). Catalysed by dihydroorotate dehydrogenase: CMV30_00620.
5) Orotate + 5-Phospho-alpha-D-ribose 1-diphosphate => Orotidine 5'-phosphate. Orotidine 5'-phosphate + Diphosphate <=> Orotate + 5-Phospho-alpha-D-ribose 1-diphosphate (R01870, EC 2.4.2.10). Catalysed by orotate phosphoribosyltransferase: CMV30_13085.
6) Orotidine 5'-phosphate => UMP. Orotidine 5'-phosphate <=> UMP + CO2 (R00965, EC 4.1.1.23). Catalysed by orotidine-5'-phosphate decarboxylase: CMV30_00960.

## Thiamine biosynthesis, prokaryotes, AIR (+ DXP/tyrosine) => TMP/TPP (module M00127, partly present)
1) Sulfur-carrier protein => Adenylyl-[sulfur-carrier protein]. Reaction R07459. No gene is listed for this step.
2) Adenylyl-[sulfur-carrier protein] => Thiocarboxy-[sulfur-carrier protein]. Reaction R07461. No gene is listed for this step.
3) New starting compound: L-Tyrosine => Iminoglycine. L-Tyrosine + S-Adenosyl-L-methionine + Reduced acceptor <=> Iminoglycine + 4-Cresol + 5'-Deoxyadenosine + L-Methionine + Acceptor (R10246, EC 4.1.99.19). Catalysed by 2-iminoacetate synthase: CMV30_14530.
4) 1-Deoxy-D-xylulose 5-phosphate + Iminoglycine + Thiocarboxy-[sulfur-carrier protein] => 2-[(2R,5Z)-2-Carboxy-4-methylthiazol-5(2H)-ylidene]ethyl phosphate. 1-Deoxy-D-xylulose 5-phosphate + Iminoglycine + Thiocarboxy-[sulfur-carrier protein] <=> 2-[(2R,5Z)-2-Carboxy-4-methylthiazol-5(2H)-ylidene]ethyl phosphate + Sulfur-carrier protein + 2 H2O (R10247, EC 2.8.1.10). Catalysed by thiazole synthase: CMV30_14525.
5) 2-[(2R,5Z)-2-Carboxy-4-methylthiazol-5(2H)-ylidene]ethyl phosphate => 2-(2-Carboxy-4-methylthiazol-5-yl)ethyl phosphate. Reaction R09977. No gene is listed for this step.
6) New starting compound: Aminoimidazole ribotide => 4-Amino-2-methyl-5-(phosphooxymethyl)pyrimidine. Aminoimidazole ribotide + S-Adenosyl-L-methionine <=> 4-Amino-2-methyl-5-(phosphooxymethyl)pyrimidine + 5'-Deoxyadenosine + L-Methionine + Formate + CO (R03472, EC 4.1.99.17). Catalysed by phosphomethylpyrimidine synthase: CMV30_14505.
7) 4-Amino-2-methyl-5-(phosphooxymethyl)pyrimidine => 4-Amino-5-hydroxymethyl-2-methylpyrimidine diphosphate. ATP + 4-Amino-2-methyl-5-(phosphooxymethyl)pyrimidine <=> ADP + 4-Amino-5-hydroxymethyl-2-methylpyrimidine diphosphate (R04509, EC 2.7.4.7). Catalysed by hydroxymethylpyrimidine/phosphomethylpyrimidine kinase: thiD (CMV30_14535).
8) 4-Amino-5-hydroxymethyl-2-methylpyrimidine diphosphate + 2-(2-Carboxy-4-methylthiazol-5-yl)ethyl phosphate => Thiamin monophosphate. 4-Amino-5-hydroxymethyl-2-methylpyrimidine diphosphate + 2-(2-Carboxy-4-methylthiazol-5-yl)ethyl phosphate <=> Thiamin monophosphate + Diphosphate + CO2 (R10712, EC 2.5.1.3). Catalysed by thiamine-phosphate pyrophosphorylase: CMV30_14515, thiE (CMV30_14520).
9) Thiamin monophosphate => Thiamin diphosphate. ATP + Thiamin monophosphate <=> ADP + Thiamin diphosphate (R00617, EC 2.7.4.16). Catalysed by thiamine-monophosphate kinase: CMV30_02110.

## NAD biosynthesis, aspartate => quinolinate => NAD (module M00115, partly present)
1) L-Aspartate => Iminoaspartate. L-Aspartate + Oxygen <=> Iminoaspartate + Hydrogen peroxide (R00481, EC 1.4.3.16). Catalysed by L-aspartate oxidase: nadB (CMV30_10825).
2) Iminoaspartate => Quinolinate. Quinolinate + 2 H2O + Orthophosphate <=> Iminoaspartate + Glycerone phosphate (R04292, EC 2.5.1.72). Catalysed by quinolinate synthase: CMV30_01425.
3) Quinolinate => Nicotinate D-ribonucleotide. Nicotinate D-ribonucleotide + Diphosphate + CO2 <=> Quinolinate + 5-Phospho-alpha-D-ribose 1-diphosphate (R03348, EC 2.4.2.19). Catalysed by nicotinate-nucleotide pyrophosphorylase (carboxylating): nadC (CMV30_03930).
4) Nicotinate D-ribonucleotide => Deamino-NAD+. Reaction R03005. No gene is listed for this step.
5) Deamino-NAD+ => NAD+. ATP + Deamino-NAD+ + L-Glutamine + H2O <=> AMP + Diphosphate + NAD+ + L-Glutamate (R00257, EC 6.3.5.1). Catalysed by NAD+ synthase (glutamine-hydrolysing): CMV30_18890.

## Pyridoxal phosphate biosynthesis, erythrose-4P => pyridoxal-P (module M00124, partly present)
1) D-Erythrose 4-phosphate <=> 4-Phospho-D-erythronate. Reaction R01825. No gene is listed for this step.
2) 4-Phospho-D-erythronate <=> 2-Oxo-3-hydroxy-4-phosphobutanoate. Reaction R04210. No gene is listed for this step.
3) 2-Oxo-3-hydroxy-4-phosphobutanoate <=> O-Phospho-4-hydroxy-L-threonine. Reaction R05085. No gene is listed for this step.
4) O-Phospho-4-hydroxy-L-threonine => 2-Amino-3-oxo-4-phosphonooxybutyrate. O-Phospho-4-hydroxy-L-threonine + NAD+ <=> 2-Amino-3-oxo-4-phosphonooxybutyrate + NADH + H+ (R05681, EC 1.1.1.262). Catalysed by 4-hydroxythreonine-4-phosphate dehydrogenase: pdxA (CMV30_13150).
5) 2-Amino-3-oxo-4-phosphonooxybutyrate => 3-Amino-2-oxopropyl phosphate. 2-Amino-3-oxo-4-phosphonooxybutyrate <=> 3-Amino-2-oxopropyl phosphate + CO2 (R07406, EC 1.1.1.262). Catalysed by 4-hydroxythreonine-4-phosphate dehydrogenase: pdxA.
6) 3-Amino-2-oxopropyl phosphate => Pyridoxine phosphate. 3-Amino-2-oxopropyl phosphate + 1-Deoxy-D-xylulose 5-phosphate <=> Pyridoxine phosphate + Orthophosphate + 2 H2O (R05838, EC 2.6.99.2). Catalysed by pyridoxine 5-phosphate synthase: CMV30_07640.
7) Pyridoxine phosphate => Pyridoxal phosphate. Pyridoxine phosphate + Oxygen <=> Hydrogen peroxide + Pyridoxal phosphate (R00278, EC 1.4.3.5). Catalysed by pyridoxamine 5'-phosphate oxidase: pdxH (CMV30_07170), pdxH (CMV30_18225).

## C1-unit interconversion, prokaryotes (module M00140, partly present)
1) Tetrahydrofolate => 5,10-Methylenetetrahydrofolate. 5,10-Methylenetetrahydrofolate + Glycine + H2O <=> Tetrahydrofolate + L-Serine (R00945, EC 2.1.2.1). Catalysed by glycine hydroxymethyltransferase: CMV30_04035.
2) 5,10-Methylenetetrahydrofolate <=> 5,10-Methenyltetrahydrofolate. 5,10-Methylenetetrahydrofolate + NADP+ <=> 5,10-Methenyltetrahydrofolate + NADPH (R01220, EC 1.5.1.5). Catalysed by methylenetetrahydrofolate dehydrogenase (NADP+) / methenyltetrahydrofolate cyclohydrolase: CMV30_16365.
3) 5,10-Methenyltetrahydrofolate <=> 10-Formyltetrahydrofolate. 5,10-Methenyltetrahydrofolate + H2O <=> 10-Formyltetrahydrofolate + H+ (R01655, EC 3.5.4.9). Catalysed by methylenetetrahydrofolate dehydrogenase (NADP+) / methenyltetrahydrofolate cyclohydrolase: CMV30_16365.
4) 10-Formyltetrahydrofolate => Tetrahydrofolate. Reaction R00943. No gene is listed for this step.

## Further reactions
* Uroporphyrinogen III => Precorrin 2. 2 S-Adenosyl-L-methionine + Uroporphyrinogen III <=> 2 S-Adenosyl-L-homocysteine + Precorrin 2 (R03194, EC 2.1.1.107). Catalysed by uroporphyrinogen III methyltransferase / synthase: cobA.
* 2-Methoxy-6-all-trans-polyprenyl-1,4-benzoquinol => 5-Methoxy-2-methyl-3-(all-trans-polyprenyl)benzene-1,4-diol. S-Adenosyl-L-methionine + 2-Methoxy-6-all-trans-polyprenyl-1,4-benzoquinol <=> S-Adenosyl-L-homocysteine + 5-Methoxy-2-methyl-3-(all-trans-polyprenyl)benzene-1,4-diol (R09737, EC 2.1.1.201). Catalysed by demethylmenaquinone methyltransferase / 2-methoxy-6-polyprenyl-1,4-benzoquinol methylase: CMV30_01345, CMV30_11010.
* Cob(II)yrinate a,c diamide => Adenosyl cobyrinate a,c diamide. 2 ATP + 2 Cob(II)yrinate a,c diamide + [Reduced NADPH---hemoprotein reductase] <=> 2 Triphosphate + 2 Adenosyl cobyrinate a,c diamide + [Oxidized NADPH---hemoprotein reductase] (R12184, EC 2.5.1.17). Catalysed by cob(I)alamin adenosyltransferase: cobO (CMV30_04255).
* Adenosyl cobyrinate hexaamide => Adenosyl cobinamide. ATP + Adenosyl cobyrinate hexaamide + (R)-1-Aminopropan-2-ol <=> ADP + Orthophosphate + Adenosyl cobinamide (R07302, EC 6.3.1.10). Catalysed by adenosylcobinamide-phosphate synthase: cobD (CMV30_04220).
* Adenosyl cobyrinate hexaamide => Adenosyl cobinamide phosphate. Adenosyl cobyrinate hexaamide + D-1-Aminopropan-2-ol O-phosphate + ATP <=> Adenosyl cobinamide phosphate + ADP + Orthophosphate (R06529, EC 6.3.1.10). Catalysed by adenosylcobinamide-phosphate synthase: cobD.
* N1-(5-Phospho-alpha-D-ribosyl)-5,6-dimethylbenzimidazole => alpha-Ribazole. N1-(5-Phospho-alpha-D-ribosyl)-5,6-dimethylbenzimidazole + H2O <=> alpha-Ribazole + Orthophosphate (R04594, EC 3.1.3.73). Catalysed by ribonuclease H / adenosylcobalamin/alpha-ribazole phosphatase: CMV30_12620.
* Glycine => Iminoglycine. Glycine + Oxygen <=> Iminoglycine + Hydrogen peroxide (R07463, EC 1.4.3.19). Catalysed by glycine oxidase: CMV30_04305.
* D-Fructose 6-phosphate => D-Mannose 6-phosphate. D-Mannose 6-phosphate <=> D-Fructose 6-phosphate (R00772, EC 5.3.1.8). Catalysed by mannose-6-phosphate isomerase: CMV30_10000.
* 7,8-Dihydroneopterin => 6-(Hydroxymethyl)-7,8-dihydropterin. 7,8-Dihydroneopterin <=> Glycolaldehyde + 6-(Hydroxymethyl)-7,8-dihydropterin (R03504, EC 4.1.2.25). Catalysed by 7,8-dihydroneopterin aldolase/epimerase/oxygenase: folB (CMV30_11820).
* 6-(Hydroxymethyl)-7,8-dihydropterin => Dihydropteroate. 6-(Hydroxymethyl)-7,8-dihydropterin + 4-Aminobenzoate <=> Dihydropteroate + H2O (R03066, EC 2.5.1.15). Catalysed by dihydropteroate synthase: folP (CMV30_11815).
* 6-Hydroxymethyl-7,8-dihydropterin diphosphate => Dihydropteroate. 6-Hydroxymethyl-7,8-dihydropterin diphosphate + 4-Aminobenzoate <=> Diphosphate + Dihydropteroate (R03067, EC 2.5.1.15). Catalysed by dihydropteroate synthase: folP.
* Dihydropteroate => Dihydrofolate. ATP + Dihydropteroate + L-Glutamate <=> ADP + Orthophosphate + Dihydrofolate (R02237, EC 6.3.2.12, 6.3.2.17). Catalysed by dihydrofolate synthase / folylpolyglutamate synthase: CMV30_16210.
* D-Glucose 1-phosphate => UDP-glucose. UTP + D-Glucose 1-phosphate <=> Diphosphate + UDP-glucose (R00289, EC 2.7.7.9). Catalysed by UTP--glucose-1-phosphate uridylyltransferase: CMV30_03925, CMV30_04265.
* UDP-glucose => UDP-glucuronate. UDP-glucose + H2O + 2 NAD+ <=> UDP-glucuronate + 2 NADH + 2 H+ (R00286, EC 1.1.1.22). Catalysed by UDPglucose 6-dehydrogenase: CMV30_02375.
* Pimeloyl-[acyl-carrier protein] => 8-Amino-7-oxononanoate. Pimeloyl-[acyl-carrier protein] + L-Alanine <=> 8-Amino-7-oxononanoate + Acyl-carrier protein + CO2 (R10124, EC 2.3.1.47). Catalysed by 8-amino-7-oxononanoate synthase: CMV30_13690.
* Pimeloyl-CoA => 8-Amino-7-oxononanoate. Pimeloyl-CoA + L-Alanine <=> 8-Amino-7-oxononanoate + CoA + CO2 (R03210, EC 2.3.1.47). Catalysed by 8-amino-7-oxononanoate synthase: CMV30_13690.
* 7,8-Dihydroneopterin 3'-triphosphate => 7,8-Dihydroneopterin. 7,8-Dihydroneopterin 3'-triphosphate + 3 H2O <=> 7,8-Dihydroneopterin + 3 Orthophosphate (R04620, EC 3.1.3.1). Catalysed by alkaline phosphatase D: CMV30_18685.
* Chorismate => 4-Amino-4-deoxychorismate. Chorismate + L-Glutamine <=> 4-Amino-4-deoxychorismate + L-Glutamate (R01716, EC 2.6.1.85). Catalysed by para-aminobenzoate synthetase component I: pabB (CMV30_11830).
* Phylloquinone => Phylloquinol. Phylloquinone + NADH + H+ <=> Phylloquinol + NAD+ (R03816, EC 1.6.5.2). Catalysed by NAD(P)H dehydrogenase (quinone): CMV30_16910.
* Heme => Heme O. Heme + H2O + trans,trans-Farnesyl diphosphate <=> Heme O + Diphosphate (R07411, EC 2.5.1.141). Catalysed by heme o synthase: cyoE (CMV30_13735).
* Heme O => Heme A. Heme O + H2O + 2 Acceptor <=> Heme A + 2 Reduced acceptor (R07412, EC 1.17.99.9). Catalysed by heme a synthase: CMV30_13740.
* GTP => 7,8-Dihydroneopterin 3'-triphosphate. GTP + H2O <=> 7,8-Dihydroneopterin 3'-triphosphate + Formate (R00424, EC 3.5.4.16). Catalysed by GTP cyclohydrolase IB: CMV30_10510.
* 7,8-Dihydroneopterin 3'-triphosphate => 6-Pyruvoyltetrahydropterin. 7,8-Dihydroneopterin 3'-triphosphate <=> 6-Pyruvoyltetrahydropterin + Triphosphate (R04286, EC 4.2.3.12). Catalysed by 6-pyruvoyltetrahydropterin/6-carboxytetrahydropterin synthase: CMV30_10505, CMV30_18230.
* 4-Methyl-5-(2-phosphooxyethyl)thiazole + 4-Amino-5-hydroxymethyl-2-methylpyrimidine diphosphate => Thiamin monophosphate. 4-Amino-5-hydroxymethyl-2-methylpyrimidine diphosphate + 4-Methyl-5-(2-phosphooxyethyl)thiazole <=> Diphosphate + Thiamin monophosphate (R03223, EC 2.5.1.3). Catalysed by thiamine-phosphate pyrophosphorylase: CMV30_14515, thiE.
* Menaquinone => Menaquinol. Menaquinone + H+ + NADH <=> Menaquinol + NAD+ (R02964, EC 1.6.5.2). Catalysed by NAD(P)H dehydrogenase (quinone): CMV30_16910.
* NAD+ => NADP+. ATP + NAD+ <=> ADP + NADP+ (R00104, EC 2.7.1.23). Catalysed by NAD+ kinase: CMV30_01935.
* Tetrahydrofolate <=> THF-L-glutamate. ATP + Tetrahydrofolate + L-Glutamate <=> ADP + Orthophosphate + THF-L-glutamate (R00942, EC 6.3.2.17). Catalysed by dihydrofolate synthase / folylpolyglutamate synthase: CMV30_16210.
* UDP-glucuronate <=> UDP-D-galacturonate (R01385, EC 5.1.3.6). Catalysed by UDP-glucuronate 4-epimerase: CMV30_08645.
* 4-Amino-5-hydroxymethyl-2-methylpyrimidine => 4-Amino-2-methyl-5-(phosphooxymethyl)pyrimidine. ATP + 4-Amino-5-hydroxymethyl-2-methylpyrimidine <=> ADP + 4-Amino-2-methyl-5-(phosphooxymethyl)pyrimidine (R03471, EC 2.7.1.49). Catalysed by hydroxymethylpyrimidine/phosphomethylpyrimidine kinase: thiD.
* Enzyme N6-(dihydrolipoyl)lysine <=> Enzyme N6-(lipoyl)lysine. Enzyme N6-(dihydrolipoyl)lysine + NAD+ <=> Enzyme N6-(lipoyl)lysine + NADH + H+ (R07618, EC 1.8.1.4). Catalysed by dihydrolipoyl dehydrogenase: lpdA (CMV30_01960), lpdA (CMV30_17065).
* L-Methionine => S-Adenosyl-L-methionine. Orthophosphate + Diphosphate + S-Adenosyl-L-methionine <=> ATP + L-Methionine + H2O (R00177, EC 2.5.1.6). Catalysed by S-adenosylmethionine synthetase: CMV30_16925.
* Cob(I)alamin => Cobamide coenzyme. ATP + Cob(I)alamin <=> Triphosphate + Cobamide coenzyme (R01492, EC 2.5.1.17). Catalysed by cob(I)alamin adenosyltransferase: cobO.
* L-Cysteine => [Enzyme]-S-sulfanylcysteine. [Enzyme]-cysteine + L-Cysteine <=> [Enzyme]-S-sulfanylcysteine + L-Alanine (R07460, EC 2.8.1.7). Catalysed by cysteine desulfurase: CMV30_15430.
* THF-polyglutamate <=> THF-polyglutamate. ATP + THF-polyglutamate(n) + L-Glutamate <=> ADP + Orthophosphate + THF-polyglutamate(n+1) (R04241, EC 6.3.2.17). Catalysed by dihydrofolate synthase / folylpolyglutamate synthase: CMV30_16210.

## Other genes on the map
* folK (CMV30_11825): 2-amino-4-hydroxy-6-hydroxymethyldihydropteridine diphosphokinase [K00950; EC 2.7.6.3]

## Modules complete in this genome
* Adenine ribonucleotide biosynthesis, IMP => ADP,ATP (M00049)
* Pyrimidine ribonucleotide biosynthesis, UMP => UDP/UTP,CDP/CTP (M00052)
* Pantothenate biosynthesis, valine/L-aspartate => pantothenate (M00119)
* Coenzyme A biosynthesis, pantothenate => CoA (M00120)
* Heme biosynthesis, plants and bacteria, glutamate => heme (M00121)
* Lipoic acid biosynthesis, plants and bacteria, octanoyl-ACP => dihydrolipoyl-E2/H (M00881)
* Molybdenum cofactor biosynthesis, GTP => molybdenum cofactor (M00880)
